One subsystem of Path2Models BMID000000141372, a genome-scale metabolic model of Actinobacillus pleuropneumoniae serotype 5b (strain L20): 28 reactions and 53 genes.
The model assigns no subsystems; reactions are grouped by the KEGG pathway of their KEGG reaction, so a group may be only a fragment of its pathway. Arrows are two-way because the pipeline did not curate directions.

1. D-fructose-1,6-bisphosphate D-glyceraldehyde-3-phosphate-lyase (glycerone-phosphate-forming), EC 4.1.2.13
   D-fructofuranose 1,6-bisphosphate(4-) ⇌ D-glyceraldehyde 3-phosphate + glycerone phosphate  (intracellular)
   Genes: APL_1250 or MetaCyc_GHV7_1265_MONOMER
   KEGG R01068, R01070

2. ATP:glycerone phosphotransferase, EC 2.7.1.29
   H(+) + ADP + glycerone phosphate ⇌ ATP + glycerone  (intracellular)
   Genes: APL_0082 or APL_0083 or MetaCyc_GHV7_87_MONOMER or MetaCyc_GHV7_88_MONOMER
   KEGG R01011

3. ATP:D-fructose-6-phosphate 1-phosphotransferase, EC 2.7.1.11
   H(+) + D-fructofuranose 1,6-bisphosphate(4-) + ADP ⇌ ATP + beta-D-fructofuranose 6-phosphate(2-)  (intracellular)
   Genes: APL_1124 or APL_0624 or APL_1450 or MetaCyc_GHV7_1136_MONOMER
   KEGG R00756, R04779

4. D-Fructose-1,6-bisphosphate 1-phosphohydrolase, EC 3.1.3.11
   H2O + D-fructofuranose 1,6-bisphosphate(4-) ⇌ beta-D-fructofuranose 6-phosphate(2-) + phosphate  (intracellular)
   Genes: APL_0624 or APL_1450 or APL_1124 or MetaCyc_GHV7_633_MONOMER or MetaCyc_GHV7_1485_MONOMER
   KEGG R00762, R04780

5. 3-Phosphoserine:2-oxoglutarate aminotransferase, EC 2.6.1.52
   2-oxoglutarate + O-phospho-L-serine ⇌ 3-phospho-hydroxypyruvate + L-glutamate  (intracellular)
   Genes: APL_0702 or MetaCyc_GHV7_711_MONOMER
   KEGG R04173

6. 3-Phospho-D-glycerate:NAD+ 2-oxidoreductase, EC 1.1.1.95
   H(+) + NADH(2-) + 3-phospho-hydroxypyruvate ⇌ 3-phospho-D-glycerate + NAD(+)  (intracellular)
   Genes: APL_1452 or MetaCyc_GHV7_1487_MONOMER
   KEGG R01513

7. 2-Phospho-D-glycerate 2,3-phosphomutase, EC 5.4.2.1, 5.4.2.4
   3-phospho-D-glycerate ⇌ 2-phospho-D-glycerate  (intracellular)
   Genes: APL_0230 or APL_0832 or MetaCyc_GHV7_235_MONOMER or MetaCyc_GHV7_845_MONOMER
   KEGG R01518

8. 2-phospho-D-glycerate hydro-lyase (phosphoenolpyruvate-forming), EC 4.2.1.11
   H2O + phosphoenolpyruvate ⇌ 2-phospho-D-glycerate  (intracellular)
   Genes: APL_1113 or MetaCyc_GHV7_1126_MONOMER
   KEGG R00658

9. (S)-malate:NAD+ oxidoreductase, EC 1.1.1.299, 1.1.1.37, 1.1.1.38
   H(+) + NADH(2-) + oxaloacetate ⇌ NAD(+) + (S)-malate  (intracellular)
   Genes: APL_1296 or MetaCyc_GHV7_1318_MONOMER
   KEGG R00342

10. D-Glycerate:NAD+ 2-oxidoreductase, EC 1.1.1.26, 1.1.1.29, 1.1.1.79, 1.1.1.81
   H(+) + NADH(2-) + 3-hydroxypyruvate ⇌ D-glycerate + NAD(+)  (intracellular)
   Genes: APL_2039 or MetaCyc_GHV7_2103_MONOMER
   KEGG R01388

11. Formate:NAD+ oxidoreductase, EC 1.2.1.2
   formate + NAD(+) ⇌ NADH(2-) + CO(2)  (intracellular)
   Genes: APL_0892 or APL_0893 or APL_0894 or APL_0895 or MetaCyc_GHV7_907_MONOMER or MetaCyc_GHV7_905_MONOMER or MetaCyc_GHV7_906_MONOMER or MetaCyc_GHV7_908_MONOMER
   KEGG R00519

12. phosphate:oxaloacetate carboxy-lyase (adding phosphate;phosphoenolpyruvate-forming), EC 4.1.1.31
   H(+) + oxaloacetate + phosphate ⇌ CO(2) + H2O + phosphoenolpyruvate  (intracellular)
   Genes: APL_0339 or APL_0800
   KEGG R00345

13. pyruvate:ferredoxin 2-oxidoreductase (CoA-acetylating), EC 1.2.7.-, 1.2.7.1
   H(+) + CO(2) + reduced ferredoxin + acetyl-CoA(4-) ⇌ CoA + oxidized ferredoxin + pyruvate  (intracellular)
   Genes: APL_0771 or APL_0772 or APL_0773 or APL_1036
   KEGG R01196

14. ATP:pyruvate,water phosphotransferase, EC 2.7.9.2
   H2O + pyruvate + ATP ⇌ 2 H(+) + AMP + phosphoenolpyruvate + phosphate  (intracellular)
   Genes: APL_0187
   KEGG R00199

15. formate:NADP+ oxidoreductase, EC 1.2.1.2, 1.2.1.43
   formate + NADP(+) ⇌ CO(2) + NADPH  (intracellular)
   Genes: APL_0892 or APL_0893 or APL_0894 or APL_0895 or MetaCyc_GHV7_907_MONOMER
   KEGG R00134

16. S-(hydroxymethyl)glutathione dehydrogenase, EC 1.-.-.-, 1.1.1.284
   H(+) + NADH(2-) + S-formylglutathionate(1-) ⇌ S-(hydroxymethyl)glutathione(1-) + NAD(+)  (intracellular)
   Genes: APL_1208
   KEGG R06983

17. S-(hydroxymethyl)glutathione synthase, EC 4.4.1.22
   formaldehyde + glutathione ⇌ S-(hydroxymethyl)glutathione(1-)  (intracellular)
   KEGG R06982

18. methanol:NAD+ oxidoreductase, EC 1.1.1.244
   H(+) + NADH(2-) + formaldehyde ⇌ methanol + NAD(+)  (intracellular)
   Genes: APL_0988
   KEGG R00605

19. Methanol:oxygen oxidereductase, EC 1.1.3.13
   hydrogen peroxide + formaldehyde ⇌ methanol + dioxygen  (intracellular)
   Genes: APL_0988
   KEGG R00608

20. methanol:ferricytochrome-c oxidoreductase, EC 1.1.2.7
   2 H(+) + 2 ferrocytochrome c + formaldehyde ⇌ methanol + 2 ferricytochrome c  (intracellular)
   Genes: APL_0988
   KEGG R01146

21. O-phospho-L-serine phosphohydrolase, EC 3.1.3.2, 3.1.3.26, 3.1.3.3, 3.1.3.8
   H2O + O-phospho-L-serine ⇌ L-serine + phosphate  (intracellular)
   Genes: APL_1230 or MetaCyc_GHV7_1245_MONOMER
   KEGG R00582

22. 5,10-Methylenetetrahydrofolate:glycine hydroxymethyltransferase, EC 2.1.2.1
   (6R)-5,10-methylenetetrahydrofolate + H2O + glycine ⇌ L-serine + (6S)-5,6,7,8-tetrahydrofolate  (intracellular)
   Genes: APL_0211 or MetaCyc_GHV7_216_MONOMER
   KEGG R00945

23. 5,10-methylenetetrahydromethanopterin:glycine hydroxymethyltransferase, EC 2.1.2.-, 2.1.2.1
   H2O + glycine + 5,10-methylenetetrahydromethanopterin(3-) ⇌ L-serine + 5,6,7,8-tetrahydromethanopterin(3-)  (intracellular)
   Genes: APL_0211
   KEGG R09099

24. L-Serine:glyoxylate aminotransferase, EC 2.6.1.45
   L-serine + glyoxylate ⇌ glycine + 3-hydroxypyruvate  (intracellular)
   Genes: APL_0211
   KEGG R00588

25. acetyl-CoA:phosphate acetyltransferase, EC 2.3.1.8
   CoA + acetyl phosphate(2-) ⇌ acetyl-CoA(4-) + phosphate  (intracellular)
   Genes: APL_0644 or MetaCyc_GHV7_654_MONOMER
   KEGG R00230

26. Acetate:CoA ligase (AMP-forming), EC 6.2.1.1
   diphosphate(3-) + AMP + acetyl-CoA(4-) ⇌ CoA + acetate + ATP  (intracellular)
   Genes: MetaCyc_GHV7_406_MONOMER
   KEGG R00235

27. ATP:acetate phosphotransferase, EC 2.7.2.1, 2.7.2.15
   acetyl phosphate(2-) + ADP ⇌ acetate + ATP  (intracellular)
   Genes: APL_0645 or MetaCyc_GHV7_655_MONOMER
   KEGG R00315

28. S-Formylglutathione hydrolase, EC 3.1.2.12
   H2O + S-formylglutathionate(1-) ⇌ H(+) + formate + glutathione  (intracellular)
   Genes: APL_1204
   KEGG R00527

Subsystem: Methane metabolism